One subsystem of Astrocyte with PAP GSMM (SchroederLabWSU/ecMMU1868-TPS), a genome-scale metabolic model of Mus musculus: 223 reactions and 69 genes (part 2 of 2).

- Estrone [endoplasmic_reticulum] + H+ [cytoplasm] + NADPH [endoplasmic_reticulum] + 1.72907 prot_Q9R092 [cytoplasm] => Estradiol [endoplasmic_reticulum] + NADP+ [endoplasmic_reticulum]. 17Beta-Estradiol 17-Dehydrogenase, encoded by Hsd17b6.
- Estrone [endoplasmic_reticulum] + H+ [cytoplasm] + NADPH [endoplasmic_reticulum] + 2.00364 prot_P51658 [cytoplasm] => Estradiol [endoplasmic_reticulum] + NADP+ [endoplasmic_reticulum]. 17Beta-Estradiol 17-Dehydrogenase, encoded by Hsd17b2.
- Estrone [endoplasmic_reticulum] + H+ [cytoplasm] + NADPH [endoplasmic_reticulum] + 1.76173 prot_P51656 [cytoplasm] => Estradiol [endoplasmic_reticulum] + NADP+ [endoplasmic_reticulum]. 17Beta-Estradiol 17-Dehydrogenase, encoded by Hsd17b1.
- Estrone [endoplasmic_reticulum] + H+ [cytoplasm] + NADPH [endoplasmic_reticulum] + 1.27332 prot_A0A068BEQ2 [cytoplasm] => Estradiol [endoplasmic_reticulum] + NADP+ [endoplasmic_reticulum]. 17Beta-Estradiol 17-Dehydrogenase, encoded by Hsd17b8.
- Estrone [endoplasmic_reticulum] + H+ [cytoplasm] + NADPH [endoplasmic_reticulum] + 1.78721 prot_O88736 [cytoplasm] => Estradiol [endoplasmic_reticulum] + NADP+ [endoplasmic_reticulum]. 17Beta-Estradiol 17-Dehydrogenase, encoded by Hsd17b7.
- Estrone [endoplasmic_reticulum] + H+ [cytoplasm] + NADPH [endoplasmic_reticulum] + 1.66389 prot_O70503 [cytoplasm] => Estradiol [endoplasmic_reticulum] + NADP+ [endoplasmic_reticulum]. 17Beta-Estradiol 17-Dehydrogenase, encoded by Hsd17b12.
- Estrone [endoplasmic_reticulum] + H+ [cytoplasm] + NADPH [endoplasmic_reticulum] + 1.57476 prot_Q9EQ06 [cytoplasm] => Estradiol [endoplasmic_reticulum] + NADP+ [endoplasmic_reticulum]. 17Beta-Estradiol 17-Dehydrogenase, encoded by Hsd17b11.
- Estrone [endoplasmic_reticulum] + H+ [endoplasmic_reticulum] + NADPH [endoplasmic_reticulum] + 1.78721 prot_O88736 [cytoplasm] => Estradiol [endoplasmic_reticulum] + NADP+ [endoplasmic_reticulum]. Testicular 17-beta-hydroxysteroid dehydrogenase (EC 1.1.1.51, 1.1.1.62), encoded by Hsd17b7.
- Estrone [endoplasmic_reticulum] + H+ [endoplasmic_reticulum] + NADH [endoplasmic_reticulum] + 2.00364 prot_P51658 [cytoplasm] => Estradiol [endoplasmic_reticulum] + NAD+ [endoplasmic_reticulum]. 17-beta-hydroxysteroid dehydrogenase (EC 1.1.1.51, 1.1.1.62), encoded by Hsd17b2.
- Androst-4-Ene-3,17-Dione [endoplasmic_reticulum] + H+ [endoplasmic_reticulum] + NADPH [endoplasmic_reticulum] + 0.0166485 prot_A0A0R4J136 [cytoplasm] => 5Alpha-Androstane-3,17-Dione [endoplasmic_reticulum] + NADP+ [endoplasmic_reticulum]. 3-oxo-5-alpha-steroid 4-dehydrogenase (EC 1.3.1.22), encoded by Srd5a1.
- 5Alpha-Androstane-3,17-Dione [endoplasmic_reticulum] + H+ [endoplasmic_reticulum] + NADH [endoplasmic_reticulum] + 192.666 prot_A0A1Y7VNR7 [cytoplasm] => Androsterone [endoplasmic_reticulum] + NAD+ [endoplasmic_reticulum]. 3 alpha-hydroxysteroid dehydrogenase (type 3) (EC 1.1.1.50), encoded by Akr1c6.
- Androsterone [endoplasmic_reticulum] + H+ [endoplasmic_reticulum] + NADPH [endoplasmic_reticulum] + 1.5 Oxygen [endoplasmic_reticulum] + 6.09755 prot_O88736 [cytoplasm] => 16Alpha-Hydroxydehydroepiandrosterone [endoplasmic_reticulum] + 2 H2O [endoplasmic_reticulum] + NADP+ [endoplasmic_reticulum]. 17-beta-hydroxysteroid dehydrogenase (type 7), encoded by Hsd17b7.
- 16Alpha-Hydroxydehydroepiandrosterone [endoplasmic_reticulum] + H+ [endoplasmic_reticulum] + NADH [endoplasmic_reticulum] + 0.00238145 prot_P26149 [cytoplasm] => 5Alpha-Androstane-3,17-Dione [endoplasmic_reticulum] + H2O [endoplasmic_reticulum] + NAD+ [endoplasmic_reticulum]. 3 beta-hydroxysteroid dehydrogenase type 1, encoded by Hsd3b2.
- 5Alpha-Androstane-3,17-Dione [endoplasmic_reticulum] + H+ [endoplasmic_reticulum] + NADPH [endoplasmic_reticulum] + 192.666 prot_A0A1Y7VNR7 [cytoplasm] => Androsterone [endoplasmic_reticulum] + NADP+ [endoplasmic_reticulum]. 3 alpha-hydroxysteroid dehydrogenase (type 3) (EC 1.1.1.50), encoded by Akr1c6.
- Androsterone [endoplasmic_reticulum] + NAD+ [endoplasmic_reticulum] + 138.584 prot_A0A1Y7VNR7 [cytoplasm] => 5Alpha-Androstane-3,17-Dione [endoplasmic_reticulum] + H+ [endoplasmic_reticulum] + NADH [endoplasmic_reticulum]. 3 alpha-hydroxysteroid dehydrogenase (type 3) (reversible) (EC 1.1.1.50), encoded by Akr1c6.
- Androsterone [endoplasmic_reticulum] + NADP+ [endoplasmic_reticulum] + 111.258 prot_A0A1Y7VNR7 [cytoplasm] => 5Alpha-Androstane-3,17-Dione [endoplasmic_reticulum] + H+ [endoplasmic_reticulum] + NADPH [endoplasmic_reticulum]. 3 alpha-hydroxysteroid dehydrogenase (type 3) (reversible) (EC 1.1.1.50), encoded by Akr1c6.
- 16Alpha-Hydroxydehydroepiandrosterone [endoplasmic_reticulum] + H+ [endoplasmic_reticulum] + NADPH [endoplasmic_reticulum] + 0.00238145 prot_P26149 [cytoplasm] => 5Alpha-Androstane-3,17-Dione [endoplasmic_reticulum] + H2O [endoplasmic_reticulum] + NADP+ [endoplasmic_reticulum]. 3 beta-hydroxysteroid dehydrogenase type 1, encoded by Hsd3b2.
- Androst-4-Ene-3,17-Dione [endoplasmic_reticulum] + H+ [endoplasmic_reticulum] + NADPH [endoplasmic_reticulum] + 0.0162074 prot_Q99N99 [cytoplasm] => 5Alpha-Androstane-3,17-Dione [endoplasmic_reticulum] + NADP+ [endoplasmic_reticulum]. 3-oxo-5-alpha-steroid 4-dehydrogenase (EC 1.3.1.22), encoded by Srd5a2.
- Cholesterol [endoplasmic_reticulum] + H+ [endoplasmic_reticulum] + 0.400537 prot_A0AAA9WWD8 [cytoplasm] + Sulfate [endoplasmic_reticulum] => Cholesterol Sulfate [endoplasmic_reticulum] + H2O [endoplasmic_reticulum]. Steryl-sulfatase (reversible) (EC 3.1.6.2), encoded by Sts.
- Cholesterol Sulfate [endoplasmic_reticulum] + H2O [endoplasmic_reticulum] + 0.350431 prot_A0AAA9WWD8 [cytoplasm] => Cholesterol [endoplasmic_reticulum] + H+ [endoplasmic_reticulum] + Sulfate [endoplasmic_reticulum]. Steryl-sulfatase (EC 3.1.6.2), encoded by Sts.
- H+ [endoplasmic_reticulum] + Pregnenolone [endoplasmic_reticulum] + 0.387476 prot_A0AAA9WWD8 [cytoplasm] + Sulfate [endoplasmic_reticulum] => H2O [endoplasmic_reticulum] + Pregnenolone Sulfate [endoplasmic_reticulum]. Steryl-sulfatase (reversible) (EC 3.1.6.2), encoded by Sts.
- H2O [endoplasmic_reticulum] + Pregnenolone Sulfate [endoplasmic_reticulum] + 0.31414 prot_A0AAA9WWD8 [cytoplasm] => H+ [endoplasmic_reticulum] + Pregnenolone [endoplasmic_reticulum] + Sulfate [endoplasmic_reticulum]. Steryl-sulfatase (EC 3.1.6.2), encoded by Sts.
- NAD+ [endoplasmic_reticulum] + Pregnenolone [endoplasmic_reticulum] + 291.132 prot_P26149 [cytoplasm] => H+ [endoplasmic_reticulum] + NADH [endoplasmic_reticulum] + Progesterone [endoplasmic_reticulum]. 3 beta-hydroxysteroid dehydrogenase/delta 5-->4-isomerase type I (EC 5.3.3.1), encoded by Hsd3b2.
- H+ [endoplasmic_reticulum] + NADPH [endoplasmic_reticulum] + Oxygen [endoplasmic_reticulum] + Progesterone [endoplasmic_reticulum] + 9.27348 prot_A0A494B9N2 [cytoplasm] => 17Alpha-Hydroxyprogesterone [endoplasmic_reticulum] + H2O [endoplasmic_reticulum] + NADP+ [endoplasmic_reticulum]. Cytochrome P450 17A1 (EC 1.14.99.9), encoded by Cyp17a1.
- 17Alpha-Hydroxyprogesterone [endoplasmic_reticulum] + H+ [endoplasmic_reticulum] + NADPH [endoplasmic_reticulum] + 0.5 Oxygen [endoplasmic_reticulum] + 0.112296 prot_A0A494B9N2 [cytoplasm] => Acetaldehyde [endoplasmic_reticulum] + Androst-4-Ene-3,17-Dione [endoplasmic_reticulum] + H2O [endoplasmic_reticulum] + NADP+ [endoplasmic_reticulum]. Cytochrome P450 17A1 (EC 1.14.99.9), encoded by Cyp17a1.
- 17Alpha-Hydroxyprogesterone [endoplasmic_reticulum] + H+ [endoplasmic_reticulum] + NADPH [endoplasmic_reticulum] + Oxygen [endoplasmic_reticulum] + 3.84417 prot_A0A0R4J048 [cytoplasm] => 11-Deoxycortisol [endoplasmic_reticulum] + H2O [endoplasmic_reticulum] + NADP+ [endoplasmic_reticulum]. Steroid 21-hydroxylase (EC 1.14.13), encoded by Cyp21a1.
- H+ [endoplasmic_reticulum] + NADPH [endoplasmic_reticulum] + Oxygen [endoplasmic_reticulum] + Progesterone [endoplasmic_reticulum] + 5.49167 prot_A0A0R4J048 [cytoplasm] => 11-Deoxycorticosterone [endoplasmic_reticulum] + H2O [endoplasmic_reticulum] + NADP+ [endoplasmic_reticulum]. Steroid 21-hydroxylase (EC 1.14.13), encoded by Cyp21a1.
- H+ [endoplasmic_reticulum] + NADPH [endoplasmic_reticulum] + Oxygen [endoplasmic_reticulum] + Pregnenolone [endoplasmic_reticulum] + 16.9105 prot_A0A494B9N2 [cytoplasm] => 17Alpha-Hydroxypregnenolone [endoplasmic_reticulum] + H2O [endoplasmic_reticulum] + NADP+ [endoplasmic_reticulum]. Cytochrome P450 17A1 (EC 1.14.99.9), encoded by Cyp17a1.
- 17Alpha-Hydroxypregnenolone [endoplasmic_reticulum] + NAD+ [endoplasmic_reticulum] + 0.00238145 prot_P26149 [cytoplasm] => 17Alpha-Hydroxyprogesterone [endoplasmic_reticulum] + H+ [endoplasmic_reticulum] + NADH [endoplasmic_reticulum]. 3 beta-hydroxysteroid dehydrogenase/delta 5-->4-isomerase type I (EC 5.3.3.1), encoded by Hsd3b2.
- 17Alpha-Hydroxypregnenolone [endoplasmic_reticulum] + H+ [endoplasmic_reticulum] + NADPH [endoplasmic_reticulum] + 0.5 Oxygen [endoplasmic_reticulum] + 0.056148 prot_A0A494B9N2 [cytoplasm] => Acetaldehyde [endoplasmic_reticulum] + 3Beta-Hydroxyandrost-5-En-17-One [endoplasmic_reticulum] + H2O [endoplasmic_reticulum] + NADP+ [endoplasmic_reticulum]. Cytochrome P450 17A1 (EC 1.14.99.9), encoded by Cyp17a1.
- Estrone 3-Sulfate [endoplasmic_reticulum] + H2O [endoplasmic_reticulum] + 6.69114 prot_A0AAA9WWD8 [cytoplasm] => Estrone [endoplasmic_reticulum] + H+ [endoplasmic_reticulum] + Sulfate [endoplasmic_reticulum]. Steryl-sulfatase (EC 3.1.6.2), encoded by Sts.
- H+ + NADPH + Oxygen + Pregnenolone + 3.84417 prot_A0A0R4J048 => 21-Hydroxypregnenolone + H2O + NADP+ in the cytoplasm. Formation of 21-Hydroxypregnenolone, encoded by Cyp21a1.
- H+ + NADPH + Progesterone + 23.2071 prot_Q91WR5 => (20S)-20-Hydroxypregn-4-En-3-One + NADP+ in the cytoplasm. Aldo-keto reductase family 1, member C1 (chlordecone reductase; 3-alpha hydroxysteroid dehydrogenase, type I; dihydrodiol dehydrogenase 4) (EC 1.1.1.149), encoded by Akr1c21.
- Androst-4-Ene-3,17-Dione + H+ + NADPH + Oxygen + 10.2836 prot_Q91W87 => 19-Hydroxyandrost-4-Ene-3,17-Dione + H2O + NADP+ in the cytoplasm. Hydroxylation of Androst-4-Ene-3, 17-Dione, encoded by Cyp2d22.
- Cholesterol + 3'-Phosphoadenylyl Sulfate + 0.429961 prot_A0A1B0GR49 => Cholesterol Sulfate + H+ + Adenosine 3,5-Bismonophosphate in the cytoplasm. Steroid sulfotransferase (EC 2.8.2.2), encoded by Sult2b1.
- Cholesterol Sulfate + H2O + 0.350431 prot_A0AAA9WWD8 => Cholesterol + H+ + Sulfate in the cytoplasm. Steryl-sulfatase (EC 3.1.6.2), encoded by Sts.
- Cholesterol + 3'-Phosphoadenylyl Sulfate + 27.6475 prot_D3Z2P8 => Cholesterol Sulfate + H+ + Adenosine 3,5-Bismonophosphate in the cytoplasm. Steroid sulfotransferase (EC 2.8.2.2), encoded by Sult1a1.
- Cholesterol + H+ + 0.400537 prot_A0AAA9WWD8 + Sulfate => Cholesterol Sulfate + H2O in the cytoplasm. Steryl-sulfatase (reversible) (EC 3.1.6.2), encoded by Sts.
- 17Alpha-Hydroxypregnenolone + H+ + 19.6662 prot_A0AAA9WWD8 + Sulfate => 17Alpha-Hydroxypregnenolone Sulfate + H2O in the cytoplasm. Steryl-Sulfatase (reversible), encoded by Sts.
- 17Alpha-Hydroxypregnenolone Sulfate + H2O + 6.11192 prot_A0AAA9WWD8 => 17Alpha-Hydroxypregnenolone + H+ + Sulfate in the cytoplasm. Steryl-Sulfatase, encoded by Sts.
- 17Alpha-Hydroxypregnenolone + H+ + NADPH + Oxygen + 3.84417 prot_A0A0R4J048 => 17Alpha,21-Dihydroxypregnenolone + H2O + NADP+ in the cytoplasm. 17Alpha-Hydroxypregnenolone, Hydrogen-Donor:Oxygen Oxidoreductase (21-Hydroxylating), encoded by Cyp21a1.
- 17Alpha,21-Dihydroxypregnenolone + NAD+ + 0.00238451 prot_O35469 => 11-Deoxycortisol + H+ + NADH in the cytoplasm. 3Beta-Hydroxy-Delta5-Steroid Dehydrogenase, encoded by Hsd3b6.
- 17Alpha,21-Dihydroxypregnenolone + NAD+ + 0.00238934 prot_P24815 => 11-Deoxycortisol + H+ + NADH in the cytoplasm. 3Beta-Hydroxy-Delta5-Steroid Dehydrogenase, encoded by Hsd3b1.
- 17Alpha,21-Dihydroxypregnenolone + NAD+ + 15.9406 prot_Q61694 => 11-Deoxycortisol + H+ + NADH in the cytoplasm. 3Beta-Hydroxy-Delta5-Steroid Dehydrogenase, encoded by Hsd3b5.
- 17Alpha,21-Dihydroxypregnenolone + NAD+ + 0.00238758 prot_P26150 => 11-Deoxycortisol + H+ + NADH in the cytoplasm. 3Beta-Hydroxy-Delta5-Steroid Dehydrogenase, encoded by Hsd3b3.
- 17Alpha,21-Dihydroxypregnenolone + NAD+ + 0.00238145 prot_P26149 => 11-Deoxycortisol + H+ + NADH in the cytoplasm. 3Beta-Hydroxy-Delta5-Steroid Dehydrogenase, encoded by Hsd3b2.
- 17Alpha,21-Dihydroxypregnenolone + NAD+ + 202.12 prot_Q3UIU9 => 11-Deoxycortisol + H+ + NADH in the cytoplasm. 3Beta-Hydroxy-Delta5-Steroid Dehydrogenase, encoded by Hsd3b4.
- 17Alpha,21-Dihydroxypregnenolone + NAD+ => 11-Deoxycortisol + H+ + NADH in the cytoplasm. 3Beta-Hydroxy-Delta5-Steroid Dehydrogenase, encoded by Hsd3b8.
- 17Alpha-Hydroxypregnenolone + NAD+ + 0.00238451 prot_O35469 => 17Alpha-Hydroxyprogesterone + H+ + NADH in the cytoplasm. 3 beta-hydroxysteroid dehydrogenase/delta 5-->4-isomerase type I (EC 5.3.3.1), encoded by Hsd3b6.
- 17Alpha-Hydroxyprogesterone + H+ + NADPH + Oxygen + 3.84417 prot_A0A0R4J048 => 11-Deoxycortisol + H2O + NADP+ in the cytoplasm. Steroid 21-Monooxygenase, encoded by Cyp21a1.
- 17Alpha-Hydroxyprogesterone + H+ + NADPH + Oxygen + 8.70871 prot_P15539 => 4-Pregnene-11Beta,17Alpha-Diol-3,20-Dione + H2O + NADP+ in the cytoplasm. Steroid, Reduced-Adrenal-Ferredoxin:Oxygen Oxidoreductase (11-Hydroxylating), encoded by Cyp11b2.
- 17Alpha-Hydroxyprogesterone + H+ + NADPH + Oxygen + 8.76548 prot_Q3TG86 => 4-Pregnene-11Beta,17Alpha-Diol-3,20-Dione + H2O + NADP+ in the cytoplasm. Steroid, Reduced-Adrenal-Ferredoxin:Oxygen Oxidoreductase (11-Hydroxylating), encoded by Cyp11b1.
- 17Alpha-Hydroxyprogesterone + NADPH + Oxygen + 0.915963 prot_standard => Acetate + Androst-4-Ene-3,17-Dione + H2O + NADP+ in the cytoplasm. RE1096, no gene assigned.
- Androst-4-Ene-3,17-Dione + H+ + NADPH + 6.39294 prot_Q9R092 => NADP+ + Testosterone in the cytoplasm. 17Beta-Estradiol 17-Dehydrogenase (reversible) (EC 1.1.1.64), encoded by Rdh8.
- NADP+ + 6.32321 prot_Q9R092 + Testosterone => Androst-4-Ene-3,17-Dione + H+ + NADPH in the cytoplasm. 17Beta-Estradiol 17-Dehydrogenase (EC 1.1.1.64), encoded by Rdh8.
- 3'-Phosphoadenylyl Sulfate + 19.7555 prot_P52843 + Testosterone => H+ + Adenosine 3,5-Bismonophosphate + Testosterone Sulfate in the cytoplasm. Testosterone sulfotransferase, encoded by Sult2a1.
- 3'-Phosphoadenylyl Sulfate + 116.612 prot_V9GWV0 + Testosterone => H+ + Adenosine 3,5-Bismonophosphate + Testosterone Sulfate in the cytoplasm. Testosterone sulfotransferase, encoded by Sult2a6.
- 3'-Phosphoadenylyl Sulfate + 5.43035 prot_D3Z6M7 + Testosterone => H+ + Adenosine 3,5-Bismonophosphate + Testosterone Sulfate in the cytoplasm. Testosterone sulfotransferase, encoded by Sult2a5.
- 3'-Phosphoadenylyl Sulfate + 10.3089 prot_D3Z1W5 + Testosterone => H+ + Adenosine 3,5-Bismonophosphate + Testosterone Sulfate in the cytoplasm. Testosterone sulfotransferase, encoded by Sult2a3.
- 3'-Phosphoadenylyl Sulfate + 5.43035 prot_D3Z6M7 + Testosterone => H+ + Adenosine 3,5-Bismonophosphate + Testosterone Sulfate in the cytoplasm. Testosterone sulfotransferase, encoded by Sult2a4.
- 3'-Phosphoadenylyl Sulfate + 27.6475 prot_D3Z2P8 + Testosterone => H+ + Adenosine 3,5-Bismonophosphate + Testosterone Sulfate in the cytoplasm. Testosterone sulfotransferase, encoded by Sult1a1.
- 17Alpha-Hydroxypregnenolone + NAD+ + 0.00238934 prot_P24815 => 17Alpha-Hydroxyprogesterone + H+ + NADH in the cytoplasm. 3 beta-hydroxysteroid dehydrogenase/delta 5-->4-isomerase type I (EC 5.3.3.1), encoded by Hsd3b1.
- 17Alpha-Hydroxypregnenolone + NAD+ + 15.9406 prot_Q61694 => 17Alpha-Hydroxyprogesterone + H+ + NADH in the cytoplasm. 3 beta-hydroxysteroid dehydrogenase/delta 5-->4-isomerase type I (EC 5.3.3.1), encoded by Hsd3b5.
- 17Alpha-Hydroxypregnenolone + NAD+ + 0.00238758 prot_P26150 => 17Alpha-Hydroxyprogesterone + H+ + NADH in the cytoplasm. 3 beta-hydroxysteroid dehydrogenase/delta 5-->4-isomerase type I (EC 5.3.3.1), encoded by Hsd3b3.
- 17Alpha-Hydroxypregnenolone + NAD+ + 0.00238145 prot_P26149 => 17Alpha-Hydroxyprogesterone + H+ + NADH in the cytoplasm. 3 beta-hydroxysteroid dehydrogenase/delta 5-->4-isomerase type I (EC 5.3.3.1), encoded by Hsd3b2.
- 17Alpha-Hydroxypregnenolone + NAD+ + 202.12 prot_Q3UIU9 => 17Alpha-Hydroxyprogesterone + H+ + NADH in the cytoplasm. 3 beta-hydroxysteroid dehydrogenase/delta 5-->4-isomerase type I (EC 5.3.3.1), encoded by Hsd3b4.
- 17Alpha-Hydroxypregnenolone + NAD+ => 17Alpha-Hydroxyprogesterone + H+ + NADH in the cytoplasm. 3 beta-hydroxysteroid dehydrogenase/delta 5-->4-isomerase type I (EC 5.3.3.1), encoded by Hsd3b8.
- 17Alpha-Hydroxypregnenolone + NADPH + Oxygen + 0.915963 prot_standard => Acetate + 3Beta-Hydroxyandrost-5-En-17-One + H2O + NADP+ in the cytoplasm. RE1134, no gene assigned.
- 3Beta-Hydroxyandrost-5-En-17-One + 3'-Phosphoadenylyl Sulfate + 9.36628 prot_Q8JZX7 => 3Beta-Hydroxyandrost-5-En-17-One 3-Sulfate + H+ + Adenosine 3,5-Bismonophosphate in the cytoplasm. Dehydroepiandrosterone sulfotransferase (EC 2.8.2.15, 2.8.2.2), encoded by Sult1e1.
- 3Beta-Hydroxyandrost-5-En-17-One 3-Sulfate + H2O + 0.353958 prot_A0AAA9WWD8 => 3Beta-Hydroxyandrost-5-En-17-One + H+ + Sulfate in the cytoplasm. Steryl-sulfatase (EC 3.1.6.2), encoded by Sts.
- 3Beta-Hydroxyandrost-5-En-17-One + 3'-Phosphoadenylyl Sulfate + 4.61292 prot_P52843 => 3Beta-Hydroxyandrost-5-En-17-One 3-Sulfate + H+ + Adenosine 3,5-Bismonophosphate in the cytoplasm. Dehydroepiandrosterone sulfotransferase (EC 2.8.2.15, 2.8.2.2), encoded by Sult2a1.
- 3Beta-Hydroxyandrost-5-En-17-One + 3'-Phosphoadenylyl Sulfate + 116.612 prot_V9GWV0 => 3Beta-Hydroxyandrost-5-En-17-One 3-Sulfate + H+ + Adenosine 3,5-Bismonophosphate in the cytoplasm. Dehydroepiandrosterone sulfotransferase (EC 2.8.2.15, 2.8.2.2), encoded by Sult2a6.
- 3Beta-Hydroxyandrost-5-En-17-One + 3'-Phosphoadenylyl Sulfate + 5.94536 prot_D3Z6M7 => 3Beta-Hydroxyandrost-5-En-17-One 3-Sulfate + H+ + Adenosine 3,5-Bismonophosphate in the cytoplasm. Dehydroepiandrosterone sulfotransferase (EC 2.8.2.15, 2.8.2.2), encoded by Sult2a5.
- 3Beta-Hydroxyandrost-5-En-17-One + 3'-Phosphoadenylyl Sulfate + 10.3089 prot_D3Z1W5 => 3Beta-Hydroxyandrost-5-En-17-One 3-Sulfate + H+ + Adenosine 3,5-Bismonophosphate in the cytoplasm. Dehydroepiandrosterone sulfotransferase (EC 2.8.2.15, 2.8.2.2), encoded by Sult2a3.
- 3Beta-Hydroxyandrost-5-En-17-One + 3'-Phosphoadenylyl Sulfate + 5.94536 prot_D3Z6M7 => 3Beta-Hydroxyandrost-5-En-17-One 3-Sulfate + H+ + Adenosine 3,5-Bismonophosphate in the cytoplasm. Dehydroepiandrosterone sulfotransferase (EC 2.8.2.15, 2.8.2.2), encoded by Sult2a4.
- 3Beta-Hydroxyandrost-5-En-17-One + 3'-Phosphoadenylyl Sulfate + 27.6475 prot_D3Z2P8 => 3Beta-Hydroxyandrost-5-En-17-One 3-Sulfate + H+ + Adenosine 3,5-Bismonophosphate in the cytoplasm. Dehydroepiandrosterone sulfotransferase (EC 2.8.2.15, 2.8.2.2), encoded by Sult1a1.
- H+ + Pregnenolone + 0.387476 prot_A0AAA9WWD8 + Sulfate => H2O + Pregnenolone Sulfate in the cytoplasm. Steryl-sulfatase (reversible) (EC 3.1.6.2), encoded by Sts.
- H2O + Pregnenolone Sulfate + 0.31414 prot_A0AAA9WWD8 => H+ + Pregnenolone + Sulfate in the cytoplasm. Steryl-sulfatase (EC 3.1.6.2), encoded by Sts.
- H+ + NADPH + Oxygen + Pregnenolone + 3.84417 prot_A0A0R4J048 => 21-Hydroxypregnenolone + H2O + NADP+ in the cytoplasm. Pregnenolone, Hydrogen-Donor:Oxygen Oxidoreductase (21-Hydroxylating), encoded by Cyp21a1.
- 21-Hydroxypregnenolone + NAD+ + 0.00238451 prot_O35469 => 11-Deoxycorticosterone + H+ + NADH in the cytoplasm. 3Beta-Hydroxy-Delta5-Steroid Dehydrogenase, encoded by Hsd3b6.
- 21-Hydroxypregnenolone + NAD+ + 0.00238934 prot_P24815 => 11-Deoxycorticosterone + H+ + NADH in the cytoplasm. 3Beta-Hydroxy-Delta5-Steroid Dehydrogenase, encoded by Hsd3b1.
- 21-Hydroxypregnenolone + NAD+ + 15.9406 prot_Q61694 => 11-Deoxycorticosterone + H+ + NADH in the cytoplasm. 3Beta-Hydroxy-Delta5-Steroid Dehydrogenase, encoded by Hsd3b5.
- 21-Hydroxypregnenolone + NAD+ + 0.00238758 prot_P26150 => 11-Deoxycorticosterone + H+ + NADH in the cytoplasm. 3Beta-Hydroxy-Delta5-Steroid Dehydrogenase, encoded by Hsd3b3.
- 21-Hydroxypregnenolone + NAD+ + 0.00238145 prot_P26149 => 11-Deoxycorticosterone + H+ + NADH in the cytoplasm. 3Beta-Hydroxy-Delta5-Steroid Dehydrogenase, encoded by Hsd3b2.
- 21-Hydroxypregnenolone + NAD+ + 202.12 prot_Q3UIU9 => 11-Deoxycorticosterone + H+ + NADH in the cytoplasm. 3Beta-Hydroxy-Delta5-Steroid Dehydrogenase, encoded by Hsd3b4.
- 21-Hydroxypregnenolone + NAD+ => 11-Deoxycorticosterone + H+ + NADH in the cytoplasm. 3Beta-Hydroxy-Delta5-Steroid Dehydrogenase, encoded by Hsd3b8.
- NAD+ + Pregnenolone + 291.507 prot_O35469 => Pregn-5-Ene-3,20-Dione + H+ + NADH in the cytoplasm. 3Beta-Hydroxy-Delta5-Steroid Dehydrogenase, encoded by Hsd3b6.
- Pregn-5-Ene-3,20-Dione + 0.00238451 prot_O35469 => Progesterone in the cytoplasm. Steroid Delta-Isomerase, encoded by Hsd3b6.
- H+ + NADPH + Oxygen + Progesterone + 9.27348 prot_A0A494B9N2 => 17Alpha-Hydroxyprogesterone + H2O + NADP+ in the cytoplasm. Steroid 17Alpha-Monooxygenase, encoded by Cyp17a1.
- H+ + NADPH + Oxygen + Progesterone + 8.70871 prot_P15539 => 11Beta-Hydroxyprogesterone + H2O + NADP+ in the cytoplasm. Progesterone, Reduced Ferredoxin:Oxygen Oxidoreductase (11-Hydroxylating), encoded by Cyp11b2.
- H+ + NADPH + Oxygen + Progesterone + 8.76548 prot_Q3TG86 => 11Beta-Hydroxyprogesterone + H2O + NADP+ in the cytoplasm. Progesterone, Reduced Ferredoxin:Oxygen Oxidoreductase (11-Hydroxylating), encoded by Cyp11b1.
- H+ + NADPH + Progesterone + 0.915963 prot_standard => 5Alpha-Pregnane-3,20-Dione + NADP+ in the cytoplasm. Transferred to 1.3.1.30 And 1.3.1.22 (reversible), no gene assigned.
- 5Alpha-Pregnane-3,20-Dione + NADP+ + 0.915963 prot_standard => H+ + NADPH + Progesterone in the cytoplasm. Transferred to 1.3.1.30 And 1.3.1.22, no gene assigned.
- H+ + NADPH + Oxygen + Progesterone + 5.49167 prot_A0A0R4J048 => 11-Deoxycorticosterone + H2O + NADP+ in the cytoplasm. Steroid 21-Monooxygenase, encoded by Cyp21a1.
- Pregn-5-Ene-3,20-Dione + 0.00238934 prot_P24815 => Progesterone in the cytoplasm. Steroid Delta-Isomerase, encoded by Hsd3b1.
- Pregn-5-Ene-3,20-Dione + 15.9406 prot_Q61694 => Progesterone in the cytoplasm. Steroid Delta-Isomerase, encoded by Hsd3b5.
- Pregn-5-Ene-3,20-Dione + 0.00238758 prot_P26150 => Progesterone in the cytoplasm. Steroid Delta-Isomerase, encoded by Hsd3b3.
- Pregn-5-Ene-3,20-Dione + 0.00238145 prot_P26149 => Progesterone in the cytoplasm. Steroid Delta-Isomerase, encoded by Hsd3b2.
- Pregn-5-Ene-3,20-Dione + 716.152 prot_Q3UIU9 => Progesterone in the cytoplasm. Steroid Delta-Isomerase, encoded by Hsd3b4.
- Pregn-5-Ene-3,20-Dione => Progesterone in the cytoplasm. Steroid Delta-Isomerase, encoded by Hsd3b8.
- NAD+ + Pregnenolone + 292.097 prot_P24815 => Pregn-5-Ene-3,20-Dione + H+ + NADH in the cytoplasm. 3Beta-Hydroxy-Delta5-Steroid Dehydrogenase, encoded by Hsd3b1.
- NAD+ + Pregnenolone + 15.9406 prot_Q61694 => Pregn-5-Ene-3,20-Dione + H+ + NADH in the cytoplasm. 3Beta-Hydroxy-Delta5-Steroid Dehydrogenase, encoded by Hsd3b5.
- NAD+ + Pregnenolone + 291.882 prot_P26150 => Pregn-5-Ene-3,20-Dione + H+ + NADH in the cytoplasm. 3Beta-Hydroxy-Delta5-Steroid Dehydrogenase, encoded by Hsd3b3.
- NAD+ + Pregnenolone + 291.132 prot_P26149 => Pregn-5-Ene-3,20-Dione + H+ + NADH in the cytoplasm. 3Beta-Hydroxy-Delta5-Steroid Dehydrogenase, encoded by Hsd3b2.
- NAD+ + Pregnenolone + 202.12 prot_Q3UIU9 => Pregn-5-Ene-3,20-Dione + H+ + NADH in the cytoplasm. 3Beta-Hydroxy-Delta5-Steroid Dehydrogenase, encoded by Hsd3b4.
- NAD+ + Pregnenolone => Pregn-5-Ene-3,20-Dione + H+ + NADH in the cytoplasm. 3Beta-Hydroxy-Delta5-Steroid Dehydrogenase, encoded by Hsd3b8.
- NAD+ + Pregnenolone + 291.507 prot_O35469 => H+ + NADH + Progesterone in the cytoplasm. 3 beta-hydroxysteroid dehydrogenase/delta 5-->4-isomerase type I (EC 5.3.3.1), encoded by Hsd3b6.
- NAD+ + Pregnenolone + 292.097 prot_P24815 => H+ + NADH + Progesterone in the cytoplasm. 3 beta-hydroxysteroid dehydrogenase/delta 5-->4-isomerase type I (EC 5.3.3.1), encoded by Hsd3b1.
- NAD+ + Pregnenolone + 15.9406 prot_Q61694 => H+ + NADH + Progesterone in the cytoplasm. 3 beta-hydroxysteroid dehydrogenase/delta 5-->4-isomerase type I (EC 5.3.3.1), encoded by Hsd3b5.
- NAD+ + Pregnenolone + 291.882 prot_P26150 => H+ + NADH + Progesterone in the cytoplasm. 3 beta-hydroxysteroid dehydrogenase/delta 5-->4-isomerase type I (EC 5.3.3.1), encoded by Hsd3b3.
- NAD+ + Pregnenolone + 291.132 prot_P26149 => H+ + NADH + Progesterone in the cytoplasm. 3 beta-hydroxysteroid dehydrogenase/delta 5-->4-isomerase type I (EC 5.3.3.1), encoded by Hsd3b2.
- NAD+ + Pregnenolone + 202.12 prot_Q3UIU9 => H+ + NADH + Progesterone in the cytoplasm. 3 beta-hydroxysteroid dehydrogenase/delta 5-->4-isomerase type I (EC 5.3.3.1), encoded by Hsd3b4.
- NAD+ + Pregnenolone => H+ + NADH + Progesterone in the cytoplasm. 3 beta-hydroxysteroid dehydrogenase/delta 5-->4-isomerase type I (EC 5.3.3.1), encoded by Hsd3b8.
- 3'-Phosphoadenylyl Sulfate + Pregnenolone + 4.61292 prot_P52843 => H+ + Adenosine 3,5-Bismonophosphate + Pregnenolone Sulfate in the cytoplasm. Steroid sulfotransferase (EC 2.8.2.2), encoded by Sult2a1.
- 3'-Phosphoadenylyl Sulfate + Pregnenolone + 116.612 prot_V9GWV0 => H+ + Adenosine 3,5-Bismonophosphate + Pregnenolone Sulfate in the cytoplasm. Steroid sulfotransferase (EC 2.8.2.2), encoded by Sult2a6.
- 3'-Phosphoadenylyl Sulfate + Pregnenolone + 5.94536 prot_D3Z6M7 => H+ + Adenosine 3,5-Bismonophosphate + Pregnenolone Sulfate in the cytoplasm. Steroid sulfotransferase (EC 2.8.2.2), encoded by Sult2a5.
- 3'-Phosphoadenylyl Sulfate + Pregnenolone + 10.3089 prot_D3Z1W5 => H+ + Adenosine 3,5-Bismonophosphate + Pregnenolone Sulfate in the cytoplasm. Steroid sulfotransferase (EC 2.8.2.2), encoded by Sult2a3.
- 3'-Phosphoadenylyl Sulfate + Pregnenolone + 5.94536 prot_D3Z6M7 => H+ + Adenosine 3,5-Bismonophosphate + Pregnenolone Sulfate in the cytoplasm. Steroid sulfotransferase (EC 2.8.2.2), encoded by Sult2a4.
- 3'-Phosphoadenylyl Sulfate + Pregnenolone + 0.429961 prot_A0A1B0GR49 => H+ + Adenosine 3,5-Bismonophosphate + Pregnenolone Sulfate in the cytoplasm. Steroid sulfotransferase (EC 2.8.2.2), encoded by Sult2b1.
- 3'-Phosphoadenylyl Sulfate + Pregnenolone + 27.6475 prot_D3Z2P8 => H+ + Adenosine 3,5-Bismonophosphate + Pregnenolone Sulfate in the cytoplasm. Steroid sulfotransferase (EC 2.8.2.2), encoded by Sult1a1.
- Estrone + 3'-Phosphoadenylyl Sulfate + 9.36628 prot_Q8JZX7 => Estrone 3-Sulfate + H+ + Adenosine 3,5-Bismonophosphate in the cytoplasm. Estrogen sulfotransferase (EC 2.8.2.4), encoded by Sult1e1.
- Estrone 3-Sulfate + H2O + 6.69114 prot_A0AAA9WWD8 => Estrone + H+ + Sulfate in the cytoplasm. Steryl-sulfatase (EC 3.1.6.2), encoded by Sts.
- Estrone + 3'-Phosphoadenylyl Sulfate + 27.6475 prot_D3Z2P8 => Estrone 3-Sulfate + H+ + Adenosine 3,5-Bismonophosphate in the cytoplasm. Estrogen sulfotransferase (EC 2.8.2.4), encoded by Sult1a1.
- Estrone + H+ + NADPH + 1.76173 prot_P51656 => Estradiol + NADP+ in the cytoplasm. Testicular 17-beta-hydroxysteroid dehydrogenase (EC 1.1.1.51, 1.1.1.62), encoded by Hsd17b1.
- Estradiol + NADP+ + 2.62001 prot_P51656 => Estrone + H+ + NADPH in the cytoplasm. Testicular 17-beta-hydroxysteroid dehydrogenase (reversible) (EC 1.1.1.51, 1.1.1.62), encoded by Hsd17b1.
- Estrone + H+ + NADPH + 1.27332 prot_A0A068BEQ2 => Estradiol + NADP+ in the cytoplasm. Testicular 17-beta-hydroxysteroid dehydrogenase (EC 1.1.1.51, 1.1.1.62), encoded by Hsd17b8.
- Estradiol + NADP+ + 1.06725 prot_A0A068BEQ2 => Estrone + H+ + NADPH in the cytoplasm. Testicular 17-beta-hydroxysteroid dehydrogenase (reversible) (EC 1.1.1.51, 1.1.1.62), encoded by Hsd17b8.
- Cortisone [endoplasmic_reticulum] + H+ [endoplasmic_reticulum] + NADPH [endoplasmic_reticulum] + 16.3951 prot_F2Z3U6 [cytoplasm] => Cortisol [endoplasmic_reticulum] + NADP+ [endoplasmic_reticulum]. 11-beta-hydroxysteroid dehydrogenase type 1 (EC 1.1.1.146), encoded by Hsd11b1.
- Cortisol [endoplasmic_reticulum] + NADP+ [endoplasmic_reticulum] + 34.5161 prot_F2Z3U6 [cytoplasm] => Cortisone [endoplasmic_reticulum] + H+ [endoplasmic_reticulum] + NADPH [endoplasmic_reticulum]. 11-beta-hydroxysteroid dehydrogenase type 1 (reversible) (EC 1.1.1.146), encoded by Hsd11b1.
- Cortisone [endoplasmic_reticulum] + H+ [endoplasmic_reticulum] + NADH [endoplasmic_reticulum] + 90.7013 prot_P51661 [cytoplasm] => Cortisol [endoplasmic_reticulum] + NAD+ [endoplasmic_reticulum]. 11-beta-hydroxysteroid dehydrogenase type 2 (EC 1.1.1.146), encoded by Hsd11b2.
- Cortisol [endoplasmic_reticulum] + NAD+ [endoplasmic_reticulum] + 2.22923 prot_P51661 [cytoplasm] => Cortisone [endoplasmic_reticulum] + H+ [endoplasmic_reticulum] + NADH [endoplasmic_reticulum]. 11-beta-hydroxysteroid dehydrogenase type 2 (reversible) (EC 1.1.1.146), encoded by Hsd11b2.

Subsystem: Steroid metabolism